698951.3 (emmamglass/bacterialvaginosis_interactions): Reactions with no subsystem
Organism: Gardnerella vaginalis 75712
92 reactions and 48 genes.
The model names genes by KEGG entries, such as gvg:HMPREF0421_20896. These are probably homologs, not this organism's own genes.

1. (S)-2-Aceto-2-hydroxybutanoate pyruvate-lyase (carboxylating), EC 2.2.1.6
   2-Oxobutyrate + 2-Hydroxyethyl-ThPP <=> 2-Aceto-2-hydroxybutanoate + TPP  (cytosol)
   Genes: gvg:HMPREF0421_20896

2. (S)-2-Acetolactate pyruvate-lyase (carboxylating), EC 2.2.1.6
   2-Hydroxyethyl-ThPP + Pyruvate <=> TPP + (2S)-2-hydroxy-2-methyl-3-oxobutanoate  (cytosol)
   Genes: gvg:HMPREF0421_20896

3. 2-Acetolactate pyruvate-lyase (carboxylating), EC 2.2.1.6
   Pyruvate + 2-Hydroxyethyl-ThPP <=> TPP + ALCTT  (cytosol)
   Genes: gvg:HMPREF0421_20896

4. Alpha-Amylase, Amy3, Putative / 1,4-Alpha-D-Glucan Glucanohydrolase, Putative, EC 3.2.1.1
   Starch <=> Dextrin  (cytosol)
   Genes: gvg:HMPREF0421_20579 or gvh:HMPREF9231_1307

5. ATP:adenylylsulfate 3'-phosphotransferase, EC 2.7.1.25
   Adenylylselenate + ATP <=> 3'-Phosphoadenylylselenate + ADP + H+  (cytosol)
   Genes: abq:ABAZ39_06030 or gak:X907_0578 or rpe:RPE_1761 or azt:TSH58p_03810

6. Monocarboxylic acid amide amidohydrolase, EC 3.5.1.4
   Monocarboxylic acid amide + H2O <=> NH3 + Carboxylic acid  (cytosol)
   Genes: lagg:B0E33_10030 or vei:Veis_0353

7. N-Acetylmuramoyl-Ala amidohydrolase, EC 3.5.1.28
   N-Acetylmuramoyl-Ala + H2O <=> N-Acetyl-D-muramoate + L-Alanine  (cytosol)
   Genes: aur:HMPREF9243_1865 or aft:BBF96_05200 or cth:Cthe_0605 or lpar:FAM21731_01288

8. Protein biosynthesis
   0.5 L-Asparagine + 0.05 L-Histidine + 0.5 L-Lysine + 0.05 L-Tryptophan + 0.5 L-Alanine + 0.25 L-Arginine + 0.5 L-Aspartate + 0.05 L-Cysteine + 0.25 L-Glutamine + 0.5 L-Glutamate + 0.5 Glycine + 0.5 L-Isoleucine + 0.5 L-Leucine + 0.25 L-Methionine + 0.5 L-Phenylalanine + 0.25 L-Proline + 0.5 L-Serine + 0.5 L-Threonine + 0.25 L-Tyrosine + 0.5 L-Valine + H2O + 20 ATP => Protein biosynthesis + 20 ADP + 20 Phosphate  (cytosol)

9. Biomass Reaction
   0.4 Protein biosynthesis + 0.15 RNA transcription + 0.05 DNA replication + 0.05 Lipid + 0.2 Cell Wall polymer + 0.2 Cofactor Pool + 20 H2O + 20 ATP => Biomass + 20 ADP + 20 Phosphate  (cytosol)

10. aminopeptidase (ala-leu)
   L-ala-L-leu + H2O <=> L-Alanine + L-Leucine  (cytosol)

11. aminopeptidase (ala-his)
   L-ala-L-his + H2O <=> L-Alanine + L-Histidine  (cytosol)

12. aminopeptidase (ala-gln)
   L-ala-L-gln + H2O <=> L-Alanine + L-Glutamine  (cytosol)

13. aminopeptidase (met-ala)
   L-met-L-ala + H2O <=> L-Alanine + L-Methionine  (cytosol)

14. para-aminobenzoate synthetase component II
   L-Glutamine + Chorismate => Pyruvate + L-Glutamate + H+ + ABEE  (cytosol)

15. Pyruvate Oxidase (2)
   H2O + 1.5 O2 + Phosphate + Pyruvate + H+ <=> CO2 + 2 H2O2 + Acetylphosphate  (cytosol)

16. Acetyl-Phosphate Ammonia:Thioredoxin Disulfide Oxidoreductase(Glycine-Forming), EC 1.21.4.2
   H2O + NH3 + Acetylphosphate + trdox <=> Phosphate + Glycine + H+ + trdrd  (cytosol)

17. Glycodeoxycholate amidohydrolase, EC 3.5.1.24
   Glycodeoxycholate + H2O <=> Deoxycholate + Glycine  (cytosol)
   Genes: metg:HT051_02635

18. Taurodeoxycholate amidohydrolase, EC 3.5.1.24
   Taurodeoxycholate + H2O <=> Taurine + Deoxycholate  (cytosol)
   Genes: metg:HT051_02635

19. O3-Acetyl-L-serine acetate-lyase (adding hydrogen sulfide), EC 2.5.1.47, 2.5.1.49
   H2S2O3 + O-Acetyl-L-serine + trdrd <=> Acetate + Sulfite + L-Cysteine + trdox + H+  (cytosol)
   Genes: pfla:Pflav_073950 or gvh:HMPREF9231_0553

20. Amp,Sulfite:Thioredoxin-Disulfide Oxidoreductase(Adenosine-5'-Phosphosulfate-Forming), EC 1.8.4.10
   APS + trdrd <=> AMP + H+ + Sulfite + trdox  (cytosol)

21. Hydrogen Sulfide Nadp Oxidoreductase
   3 H2O + NADP + H2S <=> NADPH + 5 H+ + Sulfite  (cytosol)

22. biotin synthase (ala-L producing)
   Dethiobiotin + L-Cysteine => L-Alanine + 2 H+ + BIOT  (cytosol)

23. Cofactor Pool
   0.005 ABEE + 0.005 Mn2+ + 0.005 Na+ + 0.005 Ca2+ + 0.005 Fe2+ + 0.005 K+ + 0.005 BIOT + 0.005 PAN + 0.005 Pyridoxol + 0.005 Folate + 0.005 Nicotinamide + 0.005 Riboflavin + 0.005 Thiamin + 0.005 Co2+ + 0.005 Mg + 0.005 Cl- + 0.005 Acetyl-CoA + 0.0005 CoA + 0.0005 FAD + 0.005 NAD + 0.005 NADH + 0.005 NADP + 0.005 NADPH + 0.005 ATP + 0.005 ADP + 0.5 Phosphate + 0.005 PPi + 0.005 GTP + 0.005 GDP => Cofactor Pool  (cytosol)

24. CTP:tRNA cytidylyltransferase, EC 2.7.7.72
   CTP + tRNA with a 3' cytidine <=> tRNA with a 3' CC + PPi + H+  (cytosol)
   Genes: chu:CHU_2535

25. ATP:tRNA adenylyltransferase, EC 2.7.7.72
   tRNA with a 3' CC + ATP <=> tRNA with a 3' CCA end + PPi + H+  (cytosol)
   Genes: chu:CHU_2535

26. tRNA-guanine:queuine tRNA-ribosyltransferase, EC 2.4.2.29
   Base Q + tRNA guanine <=> tRNA queuine + Guanine  (cytosol)
   Genes: gvh:HMPREF9231_0066

27. Pled, EC 2.7.7.65
   2 GTP <=> cdiGMP + 2 PPi + 2 H+  (cytosol)
   Genes: cap:CLDAP_13880 or bmx:BMS_2753 or gba:J421_2715 or mbu:Mbur_1899 or bsed:DN745_08300 or pcay:FRD00_28285

28. Os03g0599800 protein, EC 5.4.99.30
   UDP-L-arabinofuranose <=> UDP-L-arabinose  (cytosol)
   Genes: gvg:HMPREF0421_20414 or lacy:A4V08_23345

29. Fructokinase, EC 2.7.1.1, 2.7.1.4
   ATP + D-Fructose <=> ADP + H+ + D-fructose-6-phosphate  (cytosol)
   Genes: gvh:HMPREF9231_0350

30. dTDPglucose 4-epimerase, EC 5.1.3.2
   dTDPglucose <=> dTDP-galactose  (cytosol)
   Genes: con:TQ29_09885 or gvh:HMPREF9231_0364

31. biotin carboxylase, EC 6.3.4.14
   Holo-[carboxylase] + ATP + H2CO3 <=> Carboxybiotin-carboxyl-carrier protein + ADP + Phosphate + H+  (cytosol)
   Genes: gvg:HMPREF0421_21230

32. Glucose 6-Phosphate Dehydrogenase (G6P-A), EC 1.1.1.49
   NADP + 6-O-phosphonato-alpha-D-glucopyranose <=> NADPH + H+ + 6-phospho-D-glucono-1-5-lactone  (cytosol)
   Genes: gvg:HMPREF0421_21326

33. Se-Adenosylselenohomocysteine hydrolase, EC 3.3.1.1
   Se-Adenosylselenohomocysteine + H2O <=> Selenohomocysteine + Adenosine  (cytosol)
   Genes: gvg:HMPREF0421_20382

34. Atp:L-Selenomethione S-Adenosyltransferase, EC 2.5.1.6
   H2O + ATP + Selenomethionine <=> Se-Adenosylselenomethionine + Phosphate + PPi + H+  (cytosol)
   Genes: gvg:HMPREF0421_20762

35. Cyanoglycoside glucohydrolase, EC 3.2.1.21
   Cyanoglycoside + H2O <=> Cyanohydrin + D-Glucose  (cytosol)
   Genes: noa:BKM31_32915 or now:GBF35_11770

36. B-Galactosidase, EC 3.2.1.108, 3.2.1.23
   D-Glucose + Galactose => LACT + H2O  (cytosol)
   Genes: alus:STSP2_02529 or gvg:HMPREF0421_21247 or bbp:BBPR_0482 or gvh:HMPREF9231_1385 or tit:Thit_0052

37. R05617_c
   14 Farnesylfarnesylgeraniol + 37 1-4-Dihydroxy-2-naphthoate <=> 27 CO2 + 14 PPi + 135 H+ + 47 2dmmq7  (cytosol)
   Genes: gvh:HMPREF9231_0993

38. Udp-Glucose:1,2-Diacyl-3-O-(Alpha-D-Glucopyranosyl)-Sn-Glycerol (1->2) Glucosyltransferase, EC 2.4.1.208
   1,2-Diacyl-3-O-(alpha-D-glucopyranosyl)-sn-glycerol + UDP-glucose <=> Glcalpha1->2Glcalpha1->3acyl2Gro + UDP  (cytosol)
   Genes: fma:FMG_0874

39. ATP:N-acetyl-D-glucosamine 1-phosphotransferase, EC 2.7.1.162
   ATP + N-Acetyl-beta-D-glucosamine <=> 2-acetamido-2-deoxy-1-O-phosphonato-alpha-D-glucopyranose + ADP + H+  (cytosol)
   Genes: mro:MROS_1678

40. 2-dehydro-L-idonate:NADP+ 5-oxidoreductase, EC 1.1.1.274
   2-Dehydro-D-galactonate + NADP <=> 2,5-diketo-D-gluconate + NADPH + H+  (cytosol)
   Genes: gvg:HMPREF0421_20375

41. Udp Glucose Nad 6 Oxidoreductase
   H2O + NAD + UDP-glucose => UDPglucuronate + NADH + 4 H+  (cytosol)
   Genes: sst:SSUST3_0748

42. protoporphyrinogen oxidase anaerobic
   ProtoporphyrinogenIX <=> 6 H+ + Protoporphyrin  (cytosol)

43. Protoporphyrinogen oxidase, EC 1.3.3.4
   3 O2 + 6 H+ + ProtoporphyrinogenIX <=> 6 H2O + Protoporphyrin  (cytosol)

44. RNA transcription
   0.5 CTP + 0.5 UTP + 2 ATP + 0.5 GTP + H2O => RNA transcription + 2 ADP + 2 Phosphate + PPi  (cytosol)

45. indole-3-glycerol-phosphate synthase, EC 4.1.1.48
   1-(2-carboxyphenylamino)-1-deoxyribulose 5-phosphate + 2 H+ <=> C'-(3-Indolyl)-glycerol 3-phosphate + H2O + CO2  (cytosol)

46. Tryptophan Synthase (Indoleglycerol Phosphate), EC 4.2.1.20
   L-Serine + C'-(3-Indolyl)-glycerol 3-phosphate <=> H2O + L-Tryptophan + H+ + Glyceraldehyde3-phosphate  (cytosol)

47. Pyridoxal 5'-Phosphate Synthase (Glutamine Hydrolyzing), EC 4.3.3.6
   NH3 + ribose-5-phosphate + Glyceraldehyde3-phosphate => 4 H2O + Phosphate + Pyridoxal phosphate + H+  (cytosol)

48. fatty-acid--CoA ligase (n-C24:0), peroxisomal
   tetracosanoate + ATP + CoA => Lignoceroyl-CoA + PPi + AMP + H+  (cytosol)

49. fatty acid oxidation (tetradecansoyl-CoA), peroxisomal
   3 H2O + 3 NAD + 3 O2 + 3 CoA + Lignoceroyl-CoA <=> 3 NADH + 3 Acetyl-CoA + 3 H2O2 + 3 H+ + strcoa  (cytosol)

50. Fatty acid oxidation (double bond on odd num. carbon), peroxisomal
   6 H2O + 6 NAD + 5 O2 + 6 CoA + Tetradecenoyl-CoA <=> 6 NADH + 7 Acetyl-CoA + 5 H2O2 + 7 H+  (cytosol)

51. myristoyl-UDP-glucosyltransferase (monoglucosyl)
   1,2-Diacyl-sn-glycerol ditetradecanoyl + UDP-glucose <=> UDP + Monoglucosyl-1,2 dimyristoylglycerol  (cytosol)

52. myristoyl-UDP-glucosyltransferase (diglucosyl)
   Monoglucosyl-1,2 dimyristoylglycerol + UDP-glucose <=> Diglucosyl-1,2 dimyristoylglycerol + UDP  (cytosol)

53. Lipid composition
   0.005 Phosphatidylglycerophosphate ditetradecanoyl + 0.005 Phosphatidylglycerophosphate dihexadecanoyl + 0.005 Phosphatidylglycerol dioctadecanoyl + 0.005 Diglucosyl-1,2 dipalmitoylglycerol + 0.005 Diglucosyl-1,2 dimyristoylglycerol + 0.005 Monoglucosyl-1,2 dipalmitoylglycerol + 0.005 Monoglucosyl-1,2 dimyristoylglycerol => Lipid  (cytosol)

54. Hydrogen selenide:NADP+ oxidoreductase, EC 1.8.1.2
   3 H2O + 3 NADPH + Selenide <=> 3 NADP + 10 H+ + Selenite  (cytosol)

55. Hydrogen-sulfide:ferredoxin oxidoreductase, EC 1.8.7.1
   3 H2O + Selenide + 6 Oxidizedferredoxin <=> 7 H+ + Selenite + 6 Reducedferredoxin  (cytosol)

56. CTP:Sedoheptulose 7-phosphate 1-phosphotransferase, EC 2.7.1.11
   CTP + Sedoheptulose7-phosphate <=> H+ + CDP + Sedoheptulose 1,7-bisphosphate  (cytosol)

57. UDP-N-acetylmuramate:L-alanyl-gamma-D-glutamyl-meso-diaminopimelate-D-alanine ligase
   L-alanine-D-glutamate-meso-2,6-diaminoheptanedioate-D-alanine + ATP + UDP-MurNAc <=> UDP-N-acetylmuramoyl-L-alanyl-D-gamma-glutamyl-meso-2,6-diaminopimelate-D-alanine + ADP + Phosphate + H+  (cytosol)

58. UDP-N-acetylmuramoyl-L-alanyl-D-gamma-glutamyl-meso-2,6-diaminopimelate-D-alanine L,D-carboxypeptidase
   UDP-N-acetylmuramoyl-L-alanyl-D-gamma-glutamyl-meso-2,6-diaminopimelate-D-alanine + H2O <=> D-Alanine + UDP-N-acetylmuramoyl-L-alanyl-D-gamma-glutamyl-meso-2-6-diaminopimelate  (cytosol)

59. CDP-Diacylglycerol pyrophostatase (n-C16:0), EC 3.6.1.26
   CDP-1,2-dihexadecanoylglycerol + H2O <=> 1,2-dihexadecanoyl-sn-glycerol 3-phosphate + CMP + H+  (cytosol)

60. diacylglycerol kinase (n-C16:0), EC 2.7.1.107
   1,2-Diacyl-sn-glycerol dihexadecanoyl + ATP <=> ADP + 1,2-dihexadecanoyl-sn-glycerol 3-phosphate  (cytosol)

61. Phospholipase A1 (phosphatidate, n-C16:0) (periplasm), EC 3.1.1.32
   H2O + 1,2-dihexadecanoyl-sn-glycerol 3-phosphate <=> H+ + Palmitate + 2-hexadecanoyl-sn-glycerol 3-phosphate  (cytosol)

62. Lysophospholipase L2 (2-acylglycerophosphotidate, n-C16:0), EC 3.1.1.5
   2-hexadecanoyl-sn-glycerol 3-phosphate + H2O <=> 2 H+ + Glycerol-3-phosphate + Palmitate  (cytosol)

63. Phosphatidylglycerol synthase (n-C16:0), EC 2.7.8.5
   Glycerol-3-phosphate + CDP-1,2-dihexadecanoylglycerol <=> Phosphatidylglycerophosphate dihexadecanoyl + CMP  (cytosol)

64. glycerol-3-phosphate acyltransferase (C14:0), EC 2.3.1.15
   Glycerol-3-phosphate + Myristoyl-ACP <=> 1-tetradecanoyl-sn-glycerol 3-phosphate + ACP  (cytosol)

65. 1-tetradecanoyl-sn-glycerol 3-phosphate O-acyltransferase (n-C14:0), EC 2.3.1.51
   1-tetradecanoyl-sn-glycerol 3-phosphate + H+ + Myristoyl-ACP <=> 1,2-ditetradecanoyl-sn-glycerol 3-phosphate + ACP  (cytosol)

66. CDP-Diacylglycerol pyrophostatase (n-C14:0), EC 3.6.1.26
   CDP-1,2-ditetradecanoylglycerol + H2O <=> 1,2-ditetradecanoyl-sn-glycerol 3-phosphate + CMP + H+  (cytosol)

67. diacylglycerol kinase (n-C14:0), EC 2.7.1.107
   ATP + 1,2-Diacyl-sn-glycerol ditetradecanoyl <=> ADP + 1,2-ditetradecanoyl-sn-glycerol 3-phosphate  (cytosol)

68. Phosphatidylglycerol synthase (n-C14:0), EC 2.7.8.5
   Glycerol-3-phosphate + CDP-1,2-ditetradecanoylglycerol <=> Phosphatidylglycerophosphate ditetradecanoyl + CMP  (cytosol)

69. Sodium Pump, EC 3.6.3.9, 7.2.2.l
   2 K+ [extracellular] + 3 Na+ [extracellular] + H2O [extracellular] + ATP [cytosol] <=> ADP [cytosol] + Phosphate [cytosol] + H+ [cytosol] + 2 K+ [cytosol] + 3 Na+ [cytosol]

70. Decaprenyl diphosphate synthase
   7 Isopentenyldiphosphate + Farnesyldiphosphate <=> (E,E,E,E,E,E,E,Z,Z) Decaprenyl diphosphate + 7 PPi + 7 H+  (cytosol)

71. undecaprenyl-diphosphate synthase
   (E,E,E,E,E,E,E,Z,Z) Decaprenyl diphosphate + Isopentenyldiphosphate <=> PPi + H+ + Bactoprenyl diphosphate  (cytosol)

72. Nicotinate Nucleotide Pyrophosphate Phosphoribosyltransferase Carboxylating
   3 Quinolinate + H+ + 5 PRPP => 6 PPi + 13 CO + 3 Nicotinate ribonucleotide  (cytosol)

73. Peptidoglycan synthesis
   Undecaprenyl-diphospho-N-acetylmuramoyl-(N-acetylglucosamine)-L-alanyl-gamma-D-glutamyl-L-lysyl-D-alanyl-D-alanine + Undecaprenyl-diphospho-N-acetylmuramoyl--N-acetylglucosamine-L-ala-D-glu-meso-2-6-diaminopimeloyl-D-ala-D-ala + 4 ATP + H2O => generic peptidoglycan (mass) + Bactoprenyl diphosphate + 0.5 D-Alanine + 4 ADP + 4 Phosphate  (cytosol)

74. Gram positive cell wall biosynthesis
   0.05 Teichoic acid + 1.5 generic peptidoglycan (mass) => Cell Wall polymer  (cytosol)

75. L-Aspartate:ammonia ligase (ADP-forming), EC 6.3.1.4
   ATP + NH3 + L-Aspartate => L-Asparagine + ADP + Phosphate + H+  (cytosol)

76. acyl carrier protein synthase, mitochondrial
   H2O + CoA => Adenosine 3-5-bisphosphate + 2 H+ + Phosphopantetheine  (cytosol)

77. 3'(2'),5'-BISPHOSPHATE-NUCLEOTIDASE-RXN, EC 3.1.3.7
   Adenosine 3-5-bisphosphate + H2O => AMP + Phosphate  (cytosol)
   Genes: dal:Dalk_2742 or kst:KSMBR1_2007 or gvg:HMPREF0421_20492

78. aminopeptidase (pro-gly), EC 3.4.11.2
   L-Prolinylglycine + H2O => Glycine + 2 H+ + L-Proline  (cytosol)

79. Teichoic acid biosynthesis
   CDPglycerol + N-Acetyl-beta-D-mannosaminyl-1,4-N-acetyl-D- glucosaminyldiphosphoundecaprenol => CMP + Teichoic acid  (cytosol)

80. NAD kinase (dTTP), EC 2.7.1.23
   NAD + TTP <=> NADP + H+ + dTDP  (cytosol)

81. 5',5'''-P-1,P-4-tetraphosphate phosphorylase
   ADP + GTP + H+ <=> H2O + Phosphate + AppppA  (cytosol)

82. Ornithine Ketoacid Aminotransferase, EC 2.6.1.13
   Ornithine + p-hydroxyphenylpyruvate <=> L-Tyrosine + L-Glutamate5-semialdehyde  (cytosol)

83. UTP:D-fructose-6-phosphate 1-phosphotransferase, EC 2.7.1.11
   UTP + 6-O-phosphonato-beta-D-fructofuranose <=> UDP + H+ + 1,6-di-O-phosphonato-beta-D-fructofuranose  (cytosol)

84. (E)-Octaprenyl-Diphosphate:Isopentenyl-Diphosphate Octaprenyltranstransferase, EC 2.5.1.-, 2.5.1.84, 2.5.1.85
   Isopentenyldiphosphate + Farnesylfarnesylgeraniol => Solanesyl diphosphate + PPi + H+  (cytosol)

85. OPPSYN-RXN, EC 2.5.1.-
   Solanesyl diphosphate + Isopentenyldiphosphate => PPi + H+ + (2E,6E,10E,14E,18E,22E,26E,30E,34E)-3,7,11,15,19,23,27,31,35,39-decamethyltetraconta-2,6,10,14,18,22,26,30,34,38-decaen-1-yl diphosphate  (cytosol)

86. undecaprenyl-diphosphate synthase
   (2E,6E,10E,14E,18E,22E,26E,30E,34E)-3,7,11,15,19,23,27,31,35,39-decamethyltetraconta-2,6,10,14,18,22,26,30,34,38-decaen-1-yl diphosphate + Isopentenyldiphosphate => PPi + H+ + Bactoprenyl diphosphate  (cytosol)

87. DNA replication
   dATP + 0.5 dCTP + TTP + 0.5 dGTP + 4 ATP + H2O => DNA replication + 4 ADP + 4 Phosphate + PPi  (cytosol)

88. Phospholipase A1 (phosphatidylglycerol, n-C18:0) (periplasm), EC 3.1.1.32
   Phosphatidylglycerol dioctadecanoyl + H2O <=> 2-Acyl-sn-glycero-3-phosphoglycerol octadecanoyl + H+ + ocdca  (cytosol)

89. Lysophospholipase L2 (2-acylglycerophosphoglycerol, n-C18:0), EC 3.1.1.5
   H2O + 2-Acyl-sn-glycero-3-phosphoglycerol octadecanoyl <=> H+ + ocdca + Glycerophosphoglycerol  (cytosol)

90. palmitoyl-UDP-glucosyltransferase (monoglucosyl)
   UDP-glucose + 1,2-Diacyl-sn-glycerol dihexadecanoyl <=> UDP + Monoglucosyl-1,2 dipalmitoylglycerol  (cytosol)

91. palmitoyl-UDP-glucosyltransferase (diglucosyl)
   Monoglucosyl-1,2 dipalmitoylglycerol + UDP-glucose <=> Diglucosyl-1,2 dipalmitoylglycerol + UDP  (cytosol)

92. rxn41598_c, EC 1.18.6.2
   40 H2O + 40 ATP + N2 + 12 Reduced-ferredoxins <=> 40 ADP + 40 Phosphate + 2 NH3 + 26 H+ + 3 H2 + 12 Oxidized-ferredoxins  (cytosol)

Genes: pfla:Pflav_073950, gvh:HMPREF9231_0553, dal:Dalk_2742, kst:KSMBR1_2007, gvg:HMPREF0421_20492, gvg:HMPREF0421_20896, gvg:HMPREF0421_20579, gvh:HMPREF9231_1307, abq:ABAZ39_06030, gak:X907_0578, rpe:RPE_1761, azt:TSH58p_03810, lagg:B0E33_10030, vei:Veis_0353, aur:HMPREF9243_1865, aft:BBF96_05200, cth:Cthe_0605, lpar:FAM21731_01288, chu:CHU_2535, gvh:HMPREF9231_0066, cap:CLDAP_13880, bmx:BMS_2753, gba:J421_2715, mbu:Mbur_1899, bsed:DN745_08300, pcay:FRD00_28285, gvg:HMPREF0421_20414, lacy:A4V08_23345, gvh:HMPREF9231_0350, con:TQ29_09885, gvh:HMPREF9231_0364, alus:STSP2_02529, gvg:HMPREF0421_21247, bbp:BBPR_0482, gvh:HMPREF9231_1385, tit:Thit_0052, gvg:HMPREF0421_21230, gvg:HMPREF0421_21326, gvg:HMPREF0421_20382, gvg:HMPREF0421_20762, noa:BKM31_32915, now:GBF35_11770, metg:HT051_02635, gvh:HMPREF9231_0993, fma:FMG_0874, mro:MROS_1678, gvg:HMPREF0421_20375, sst:SSUST3_0748